Pathway: Aminoacyl-tRNA biosynthesis - Burkholderia gladioli BSR3
KEGG pathway bgd00970
Organism: Burkholderia gladioli BSR3 (Prokaryotes > Bacteria > Betaproteobacteria > Burkholderia)
The steps and any description are KEGG's general ones. This genome's genes are matched to them by orthology.
Only part of this genome's gene assignments is listed here.
Class: Genetic Information Processing > Translation

Reactions:
  L-Tyrosine => L-Tyrosyl-tRNA(Tyr). ATP + L-Tyrosine + tRNA(Tyr) <=> AMP + Diphosphate + L-Tyrosyl-tRNA(Tyr) (R02918, EC 6.1.1.1). Catalysed by tyrosyl-tRNA synthetase: bgla_1g06110.
  L-Arginine => L-Arginyl-tRNA(Arg). ATP + L-Arginine + tRNA(Arg) <=> AMP + Diphosphate + L-Arginyl-tRNA(Arg) (R03646, EC 6.1.1.19). Catalysed by arginyl-tRNA synthetase: bgla_1g36110.
  L-Asparaginyl-tRNA(Asn) => L-Aspartyl-tRNA(Asn). L-Asparaginyl-tRNA(Asn) + L-Glutamate + Orthophosphate + ADP <=> L-Aspartyl-tRNA(Asn) + L-Glutamine + ATP + H2O (R04212, EC 6.3.5.6). Catalysed by aspartyl-tRNA(Asn)/glutamyl-tRNA(Gln) amidotransferase subunit A: bgla_1g09350, bgla_1g38140, bgla_2g13690; aspartyl-tRNA(Asn)/glutamyl-tRNA(Gln) amidotransferase subunit B: bgla_1g38130; aspartyl-tRNA(Asn)/glutamyl-tRNA(Gln) amidotransferase subunit C: bgla_1g38150.
  L-Cysteine => L-Cysteinyl-tRNA(Cys). ATP + L-Cysteine + tRNA(Cys) <=> AMP + Diphosphate + L-Cysteinyl-tRNA(Cys) (R03650, EC 6.1.1.16). Catalysed by cysteinyl-tRNA synthetase: bgla_1g12770, bgla_2g01580.
  L-Glutamine => Glutaminyl-tRNA. ATP + L-Glutamine + tRNA(Gln) <=> AMP + Diphosphate + Glutaminyl-tRNA (R03652, EC 6.1.1.18). Catalysed by glutaminyl-tRNA synthetase: bgla_1g17040.
  Glutaminyl-tRNA => L-Glutamyl-tRNA(Gln). Glutaminyl-tRNA + L-Glutamate + Orthophosphate + ADP <=> L-Glutamyl-tRNA(Gln) + L-Glutamine + ATP + H2O (R03905, EC 6.3.5.7). Catalysed by aspartyl-tRNA(Asn)/glutamyl-tRNA(Gln) amidotransferase subunit A: bgla_1g09350, bgla_1g38140, bgla_2g13690; aspartyl-tRNA(Asn)/glutamyl-tRNA(Gln) amidotransferase subunit B: bgla_1g38130; aspartyl-tRNA(Asn)/glutamyl-tRNA(Gln) amidotransferase subunit C: bgla_1g38150.
  Glycine => Glycyl-tRNA(Gly). ATP + Glycine + tRNA(Gly) <=> AMP + Diphosphate + Glycyl-tRNA(Gly) (R03654, EC 6.1.1.14). Catalysed by glycyl-tRNA synthetase alpha chain: bgla_1g34100; glycyl-tRNA synthetase beta chain: bgla_1g34110.
  L-Histidine => L-Histidyl-tRNA(His). ATP + L-Histidine + tRNA(His) <=> AMP + Diphosphate + L-Histidyl-tRNA(His) (R03655, EC 6.1.1.21). Catalysed by histidyl-tRNA synthetase: bgla_1g22880.
  L-Leucine => L-Leucyl-tRNA. ATP + L-Leucine + tRNA(Leu) <=> AMP + Diphosphate + L-Leucyl-tRNA (R03657, EC 6.1.1.4). Catalysed by leucyl-tRNA synthetase: bgla_1g05830.
  L-Lysine => L-Lysyl-tRNA. ATP + L-Lysine + tRNA(Lys) <=> AMP + Diphosphate + L-Lysyl-tRNA (R03658, EC 6.1.1.6). Catalysed by lysyl-tRNA synthetase, class II: bgla_1g27870.
  L-Methionine => L-Methionyl-tRNA. ATP + L-Methionine + tRNA(Met) <=> AMP + Diphosphate + L-Methionyl-tRNA (R03659, EC 6.1.1.10). Catalysed by methionyl-tRNA synthetase: bgla_1g31290.
  L-Phenylalanine => L-Phenylalanyl-tRNA(Phe). ATP + L-Phenylalanine + tRNA(Phe) <=> AMP + Diphosphate + L-Phenylalanyl-tRNA(Phe) (R03660, EC 6.1.1.20). Catalysed by phenylalanyl-tRNA synthetase beta chain: bgla_1g17780.
  L-Tryptophan => L-Tryptophanyl-tRNA(Trp). ATP + L-Tryptophan + tRNA(Trp) <=> AMP + Diphosphate + L-Tryptophanyl-tRNA(Trp) (R03664, EC 6.1.1.2). Catalysed by tryptophanyl-tRNA synthetase: bgla_1g27660.
  L-Aspartate => L-Aspartyl-tRNA(Asp). tRNA(Asp) + L-Aspartate + ATP <=> L-Aspartyl-tRNA(Asp) + Diphosphate + AMP (R05577, EC 6.1.1.12). Catalysed by aspartyl-tRNA synthetase: bgla_1g34350.
  L-Seryl-tRNA(Sec) => L-Selenocysteinyl-tRNA(Sec). L-Seryl-tRNA(Sec) + Selenophosphoric acid <=> L-Selenocysteinyl-tRNA(Sec) + Orthophosphate (R08219, EC 2.9.1.1). Catalysed by L-seryl-tRNA(Ser) seleniumtransferase: bgla_2g17850.

Other genes on the map:
  bgla_1gt21: tRNA-Asn [K14220]
  bgla_1gt37: tRNA-Asp [K14221]
  bgla_1gt56: tRNA-Gln [K14223]
  bgla_1gt08: tRNA-Trp [K14235]
